MetaCyc:chorismate biosynthesis from 3-dehydroquinate in Arabidopsis thaliana
Subsystem of Model Exported from COBRA Toolbox (emilpaulitz/PCM), a genome-scale metabolic model of Arabidopsis thaliana. It holds 5 reactions and 3 genes.

- 3-Dehydroquinate ⇌ H2O, water + 3-Dehydroshikimate in the chloroplast. 3-dehydroquinate hydro-lyase (EC 4.2.1.10), no gene assigned.
- Nicotinamide adenine dinucleotide phosphate - reduced + H+, proton + 3-Dehydroshikimate → Nicotinamide adenine dinucleotide phosphate + Shikimate in the chloroplast. shikimate:NADP+ 3-oxidoreductase (EC 1.1.1.25, 1.1.1.282), no gene assigned.
- Adenosine 5-triphosphate + Shikimate → Adenosine 5-diphosphate + H+, proton + Shikimate 3-phosphate in the chloroplast. SA kinase (EC 2.7.1.71), encoded by Lj1g3v1218980.2.
- Phosphoenolpyruvate + Shikimate 3-phosphate ⇌ Orthophosphate + 5-Enolpyruvyl-shikimate-3-phosphate in the chloroplast. phosphoenolpyruvate:3-phosphoshikimate 5-O-(1-carboxyvinyl)-transferase (EC 2.5.1.19), encoded by Lj2g3v1239960.1 or Lj3g3v2737460.1.
- 5-Enolpyruvyl-shikimate-3-phosphate → Orthophosphate + Chorismate in the chloroplast. 5-O-(1-Carboxyvinyl)-3-phosphoshikimate phosphate-lyase (chorismate-forming) (EC 4.2.3.5), no gene assigned.